Cardiolipin Biosynthesis CL(18:2(9Z,12Z)/18:2(9Z,12Z)/14:0/18:2(9Z,12Z)) (SMP0217608)

Organism: Homo sapiens
Category: Metabolic

Description
Cardiolipin (CL) is an important component of the inner mitochondrial membrane where it constitutes about 20% of the total lipid composition. It is essential for the optimal function of numerous enzymes that are involved in mitochondrial energy metabolism (Wikipedia). Cardiolipin biosynthesis occurs mainly in the mitochondria, but there also exists an alternative synthesis route for CDP-diacylglycerol that takes place in the endoplasmic reticulum. This second route may supplement this pathway. All membrane-localized enzymes are coloured dark green in the image. First, dihydroxyacetone phosphate (or glycerone phosphate) from glycolysis is used by the cytosolic enzyme glycerol-3-phosphate dehydrogenase [NAD(+)] to synthesize sn-glycerol 3-phosphate. Second, the mitochondrial outer membrane enzyme glycerol-3-phosphate acyltransferase esterifies an acyl-group to the sn-1 position of sn-glycerol 3-phosphate to form 1-acyl-sn-glycerol 3-phosphate (lysophosphatidic acid or LPA). Third, the enzyme 1-acyl-sn-glycerol-3-phosphate acyltransferase converts LPA into phosphatidic acid (PA or 1,2-diacyl-sn-glycerol 3-phosphate) by esterifying an acyl-group to the sn-2 position of the glycerol backbone. PA is then transferred to the inner mitochondrial membrane to continue cardiolipin synthesis. Fourth, magnesium-dependent phosphatidate cytidylyltransferase catalyzes the conversion of PA into CDP-diacylglycerol. Fifth, CDP-diacylglycerol--glycerol-3-phosphate 3-phosphatidyltransferase synthesizes phosphatidylglycerophosphate (PGP). Sixth, phosphatidylglycerophosphatase and protein-tyrosine phosphatase dephosphorylates PGP to form phosphatidylglycerol (PG). Last, cardiolipin synthase catalyzes the synthesis of cardiolipin by transferring a phosphatidyl group from a second CDP-diacylglycerol to PG. It requires a divalent metal cation cofactor.

References
PMID 16678169, PMID 21173190, PMID 22409430, PMID 16460752, PMID 24549054, PMID 7772607, PMID 14702039, PMID 17974005